One subsystem of 2702.194 (emmamglass/bacterialvaginosis_interactions), a genome-scale metabolic model of Gardnerella vaginalis: 18 reactions and 31 genes.
The model file names no subsystems; reactions are grouped by the subsystem or pathway that their identifiers have in BiGG, VMH, KEGG or MetaCyc, so a group may be only a fragment of its pathway.
Identifiers like gvg:HMPREF0421_20388 are KEGG genes, often of other species, which seem to stand in for this genome's matching genes.

- Glucose-1-phosphate ⇌ D-glucose-6-phosphate in the cytosol. Phosphoglucomutase (EC 5.4.2.2, 5.4.2.5), encoded by gvg:HMPREF0421_20388 or stur:STURON_00823.
- D-glucose-6-phosphate ⇌ beta-D-Glucose 6-phosphate in the cytosol. Glucose-6-Phosphate Isomerase (EC 5.1.3.15, 5.3.1.9), encoded by vei:Veis_4222 or gvg:HMPREF0421_21223.
- ATP + beta-D-Glucose ⇌ ADP + H+ + beta-D-Glucose 6-phosphate in the cytosol. Glucokinase (EC 2.7.1.1, 2.7.1.2), encoded by tto:Thethe_01622 or gvg:HMPREF0421_20897 or cth:Cthe_0390 or gvg:HMPREF0421_20174 or pmo:Pmob_0855 or art:Arth_0580.
- beta-D-Glucose 6-phosphate ⇌ D-fructose-6-phosphate in the cytosol. Glucose-6-Phosphate Isomerase (EC 5.3.1.9), encoded by vei:Veis_4222 or gvg:HMPREF0421_21223.
- D-Glucose ⇌ beta-D-Glucose in the cytosol. Aldose 1-epimerase (EC 5.1.3.3), encoded by gvg:HMPREF0421_21170.
- L-Lactate + NAD ⇌ Pyruvate + NADH + H+ in the cytosol. (S)-Lactate:NAD+ oxidoreductase (EC 1.1.1.27), encoded by gvg:HMPREF0421_20719 or gvg:HMPREF0421_20527.
- Pyruvate + TPP + H+ → CO2 + 2-Hydroxyethyl-ThPP in the cytosol. pyruvate dehydrogenase E1 component alpha subunit (EC 1.2.4.1, 2.2.1.6, 4.1.1.1), encoded by gvg:HMPREF0421_20896.
- ADP + Phosphoenolpyruvate + H+ ⇌ ATP + Pyruvate in the cytosol. ATP:pyruvate 2-O-phosphotransferase (EC 2.7.1.40), encoded by gvg:HMPREF0421_20976.
- 3-Phosphoglycerate ⇌ 2-Phospho-D-glycerate in the cytosol. 2-Phospho-D-glycerate 2,3-phosphomutase (EC 5.4.2.1, 5.4.2.11, 5.4.2.12), encoded by gvg:HMPREF0421_20538 or mib:UY43_C0001G0586 or serw:FY030_15480 or bcho:BcFMB_06125 or ccz:CCALI_02366 or bths:CNY62_11350.
- 2-Phospho-D-glycerate ⇌ H2O + Phosphoenolpyruvate in the cytosol. 14-3-2-protein (EC 4.2.1.11), encoded by gvg:HMPREF0421_20718.
- Ethanol + NAD ⇌ Acetaldehyde + NADH + H+ in the cytosol. ALCOHOL-DEHYDROG-RXN (EC 1.1.1.1, 1.1.1.71), encoded by gvg:HMPREF0421_20841 or gvg:HMPREF0421_21285.
- ATP + 3-Phosphoglycerate ⇌ 1,3-Bisphospho-D-glycerate + ADP in the cytosol. 3-PGK (EC 2.7.2.3), encoded by gvg:HMPREF0421_20767 or dsd:GD606_04755.
- NAD + Phosphate + Glyceraldehyde3-phosphate ⇌ NADH + H+ + 1,3-Bisphospho-D-glycerate in the cytosol. 3-phosphoglyceraldehyde dehydrogenase (EC 1.2.1.12, 1.2.1.59), encoded by gvg:HMPREF0421_21168.
- H2O + Glucose-1-phosphate → Phosphate + ALPHA-D-GLUCOSE in the cytosol. Alpha-D-Glucose-1-Phosphate Phosphohydrolase (EC 3.1.3.10), encoded by gvh:HMPREF9231_1023.
- ATP + ALPHA-D-GLUCOSE ⇌ ADP + H+ + 6-O-phosphonato-alpha-D-glucopyranose in the cytosol. ATP:alpha-D-glucose 6-phosphotransferase (EC 2.7.1.1, 2.7.1.2), encoded by tto:Thethe_01622 or gvg:HMPREF0421_20897 or cth:Cthe_0390 or gvg:HMPREF0421_20174 or pmo:Pmob_0855 or art:Arth_0580.
- 6-O-phosphonato-alpha-D-glucopyranose ⇌ 6-O-phosphonato-beta-D-fructofuranose in the cytosol. RXN-6182 (EC 5.3.1.9), encoded by vei:Veis_4222 or gvg:HMPREF0421_21223.
- 1,6-di-O-phosphonato-beta-D-fructofuranose ⇌ Glycerone-phosphate + Glyceraldehyde3-phosphate in the cytosol. 1,6-Diphosphofructose aldolase (EC 4.1.2.13), encoded by gvg:HMPREF0421_20056.
- Glyceraldehyde3-phosphate ⇌ Glycerone-phosphate in the cytosol. Triosephosphate Isomerase (EC 5.3.1.1), encoded by gvg:HMPREF0421_20768 or tgy:X802_05030.

Subsystem: Glycolysis / Gluconeogenesis